1912896.5 (emmamglass/ProbioticsAndWomensHealth): Glucosinolate biosynthesis
Organism: Bacteroides ovatus
6 reactions and 1 gene.
The model file names no subsystems; reactions are grouped by the subsystem or pathway that their identifiers have in BiGG, VMH, KEGG or MetaCyc, so a group may be only a fragment of its pathway.
The model names genes by KEGG entries, such as boa:Bovatus_01916. These are probably homologs, not this organism's own genes.

1. 2-(2'-methylthio)ethylmalate hydroxymutase, EC 5.4.4.-
   2-(2'-Methylthio)ethylmalate <=> 3-(2'-Methylthio)ethylmalate  (cytosol)
   Genes: boa:Bovatus_01916

2. 2-(3'-methylthio)heptylmalate hydroxymutase, EC 5.4.4.-
   2-(7'-Methylthio)heptylmalate <=> 3-(7'-Methylthio)heptylmalate  (cytosol)
   Genes: boa:Bovatus_01916

3. 2-(3'-methylthio)butylmalate hydroxymutase, EC 5.4.4.-
   2-(4'-Methylthio)butylmalate <=> 3-(4'-Methylthio)butylmalate  (cytosol)
   Genes: boa:Bovatus_01916

4. 2-(3'-methylthio)pentylmalate hydroxymutase, EC 5.4.4.-
   2-(5'-Methylthio)pentylmalate <=> 3-(5'-Methylthio)pentylmalate  (cytosol)
   Genes: boa:Bovatus_01916

5. 2-(3'-methylthio)hexylmalate hydroxymutase, EC 5.4.4.-
   2-(6'-Methylthio)hexylmalate <=> 3-(6'-Methylthio)hexylmalate  (cytosol)
   Genes: boa:Bovatus_01916

6. 2-(3'-methylthio)propylmalate hydroxymutase, EC 5.4.4.-
   2-(3'-Methylthio)propylmalate <=> 3-(3'-Methylthio)propylmalate  (cytosol)
   Genes: boa:Bovatus_01916